# Cardiolipin Biosynthesis CL(12:0/18:1(11Z)/20:1(13Z)/22:1(9Z)) (PW007994)

Organism: Saccharomyces cerevisiae S288C
Source: YMDB

## Reactions of these enzymes among the pathway's metabolites
1. PA(12:0/18:1(11Z)) + Hydrogen Ion + Cytidine triphosphate => Pyrophosphate + CDP-DG(12:0/18:1(11Z)); enzyme: Phosphatidate cytidylyltransferase (CDS1), Phosphatidate cytidylyltransferase, mitochondrial (TAM41)
2. CDP-DG(12:0/18:1(11Z)) + Glycerol 3-phosphate => PGP(12:0/18:1(11Z)) + Hydrogen Ion + Cytidine monophosphate; enzyme: CDP-diacylglycerol--glycerol-3-phosphate 3-phosphatidyltransferase (PGS1)
3. PGP(12:0/18:1(11Z)) + Water => Phosphate + PG(12:0/18:1(11Z)); enzyme: Phosphatidylglycerophosphatase GEP4, mitochondrial (GEP4)
4. PG(12:0/18:1(11Z)) + CDP-DG(20:1(13Z)/22:1(9Z)) => Cytidine monophosphate + Hydrogen Ion + CL(12:0/18:1(11Z)/20:1(13Z)/22:1(9Z)); enzyme: Cardiolipin synthase (CRD1)
5. CL(12:0/18:1(11Z)/20:1(13Z)/22:1(9Z)) => 1-MLCL(0:0/16:0/16:0/16:0); enzyme: Cld1p (N1P9W4)
6. 2-MLCL(16:0/16:0/16:0/0:0) => CL(12:0/18:1(11Z)/20:1(13Z)/22:1(9Z)); enzyme: Taz1p (N1NWI7)

## Proteins
Probable 1-acyl-sn-glycerol-3-phosphate acyltransferase (SLC1, YDL052C, P33333); Glycerol-3-phosphate O-acyltransferase 1 (GPT1, YBL011W, P32784); Glycerol-3-phosphate O-acyltransferase 2 (GPT2, YKR067W, P36148); Lysophospholipid acyltransferase (ALE1, YOR175C, Q08548); CDP-diacylglycerol--glycerol-3-phosphate 3-phosphatidyltransferase (PGS1, YCL004W, P25578); Phosphatidate cytidylyltransferase (CDS1, YBR029C, P38221); Cardiolipin synthase (CRD1, YDL142C, Q07560); Lipase 5 (TGL5, YOR081C, Q12043); Lipase 4 (TGL4, YKR089C, P36165); Phosphatidylglycerophosphatase GEP4, mitochondrial (GEP4, YHR100C, P38812); Taz1p (N1NWI7); Cld1p (N1P9W4); Mitochondrial distribution and morphology protein 35 (MDM35, YKL053C-A, O60200); Mitochondrial distribution and morphology protein 10 (MDM10, YAL010C, P18409); Maintenance of mitochondrial morphology protein 1 (MMM1, YLL006W, P41800); Mitochondrial distribution and morphology protein 34 (MDM34, YGL219C, P53083); Phosphatidate cytidylyltransferase, mitochondrial (TAM41, YGR046W, P53230); Protein UPS1, mitochondrial (UPS1, YLR193C, Q05776); Lysophosphatidic acid:oleoyl-CoA acyltransferase 1 (LOA1, YPR139C, Q06508); Mitochondrial distribution and morphology protein 12 (MDM12, YOL009C, Q92328)

## Metabolites
Coenzyme A; Glycerol 3-phosphate; Pyrophosphate; LPA(16:0/0:0); Cytidine triphosphate; Palmityl-CoA; Dihydroxyacetone phosphate; Cytidine monophosphate; NADPH; NADP; hexadec-2-enoyl-CoA; palmitoyl-CoA; hydron; water; phosphate; PA(16:0/16:1(9Z)); CL(12:0/18:1(11Z)/20:1(13Z)/22:1(9Z)); 1-MLCL(0:0/16:0/16:0/16:0); 2-MLCL(16:0/16:0/16:0/0:0); CDP-DG(12:0/18:1(11Z)); CDP-DG(20:1(13Z)/22:1(9Z)); PA(12:0/18:1(11Z)); PGP(12:0/18:1(11Z)); PG(12:0/18:1(11Z)); Glycerone phosphate